Alternate Carbon Metabolism in Bacillus subtilis subsp. subtilis str. 168
Subsystem of etl2_transposed_filled_constrained (YahyaFarooqi/AntiGEM), a genome-scale metabolic model of Bacillus subtilis subsp. subtilis str. 168. It holds 5 reactions and 4 genes.
The model file names no subsystems; reactions are grouped by the subsystem or pathway that their identifiers have in BiGG, VMH, KEGG or MetaCyc, so a group may be only a fragment of its pathway.

reaction | equation | compartment | EC | gene rule | PMID
Glycerol kinase | ATP + Glycerol => ADP + Glycerol 3-phosphate + H+ | cytosol | 2.7.1.30 | glpK [BSU09290] | -
Phosphopentomutase | Alpha-D-Ribose 1-phosphate <=> Alpha-D-Ribose 5-phosphate | cytosol | 5.4.2.7, 5.4.2.2 | deoB [BSU23500] | -
Phosphopentomutase 2 (deoxyribose) | 2-Deoxy-D-ribose 1-phosphate <=> 2-Deoxy-D-ribose 5-phosphate | cytosol | 5.4.2.7 | deoB [BSU23500] | -
Deoxyribose-phosphate aldolase | 2-Deoxy-D-ribose 5-phosphate <=> Acetaldehyde + Glyceraldehyde 3-phosphate | cytosol | 4.1.2.4 | deoC [BSU39420] | -
Phosphoglucomutase | D-Glucose 1-phosphate <=> D-Glucose 6-phosphate | cytosol | 5.4.2.2, 5.4.2.8, 5.4.2.5 | glmM [BSU01770] | -